One subsystem of Photobacterium profundum SS9 (ModelSEED/ProjectNotebooks), a genome-scale metabolic model of Photobacterium profundum SS9: 9 reactions and 12 genes.
The model file names no subsystems; reactions are grouped by the subsystem or pathway that their identifiers have in BiGG, VMH, KEGG or MetaCyc, so a group may be only a fragment of its pathway.

1. rxn03838, EC 3.2.1.22
   H2O + Manninotriose <-> Melibiose + Galactose  (cytosol)
   Genes: peg_20 or peg_270

2. a-galactosidase (stachyose), EC 3.2.1.22
   H2O + Stachyose <-> Galactose + Melitose  (cytosol)
   Genes: peg_20 or peg_270

3. Raffinose galactohydrolase, EC 3.2.1.22
   H2O + Melitose <-> Galactose + Sucrose  (cytosol)
   Genes: peg_20 or peg_270

4. alpha-D-Glucoside glucohydrolase, EC 3.2.1.22
   Melibiose + H2O <-> D-Glucose + Galactose  (cytosol)
   Genes: peg_20 or peg_270

5. ATP:D-galactose 1-phosphotransferase, EC 2.7.1.6
   Galactose + ATP <-> D-Galactose 1-phosphate + ADP  (cytosol)
   Genes: peg_4349

6. UTP:alpha-D-hexose-1-phosphate uridylyltransferase, EC 2.7.7.10
   UTP + D-Galactose 1-phosphate <-> UDP-galactose + PPi  (cytosol)
   Genes: peg_4350

7. UDPglucose 4-epimerase, EC 5.1.3.2
   UDP-glucose <-> UDP-galactose  (cytosol)
   Genes: peg_1141 or peg_1140 or peg_4970 or peg_4351 or peg_1060

8. Raffinose fructohydrolase, EC 3.2.1.26
   H2O + Melitose <-> Melibiose + D-Fructose  (cytosol)
   Genes: peg_33

9. ATP:D-tagatose-6-phosphate 1-phosphotransferase, EC 2.7.1.11, 2.7.1.144, 2.7.1.56
   ATP + D-Tagatose 6-phosphate <-> D-Tagatose 1,6-biphosphate + ADP  (cytosol)
   Genes: peg_3831 or peg_2457

Subsystem: Galactose metabolism